modelPP_Inulinase (edkerk/pcSecYeastSpecies): Reactions with no subsystem (part 79 of 128)
Organism: Komagataella phaffii GS115
18092 reactions and 849 genes.

14000. PAS_chr3_1002 Misfolding (PAS_chr3_1002_degradation_misfolding_c)
   PAS_chr3_1002_misfolding → PAS_chr3_1002_subunit  (cytoplasm)

14001. r_PAS_chr3_1002_subunit_degradation
   323 H2O + 323 ATP + PAS_chr3_1002_subunit → 323 H+ + 323 Phosphate + 8 L-Glutamine + 21 L-Glutamate + 323 ADP + 4 L-Methionine + 11 L-Serine + 13 L-Alanine + 20 L-Aspartate + 12 Glycine + 15 L-Asparagine + 10 L-Arginine + 4 L-Tryptophan + 13 L-Phenylalanine + 16 L-Lysine + 11 L-Tyrosine + 8 L-Threonine + 3 L-Cysteine + 31 L-Leucine + 9 L-Histidine + 17 L-Valine + 12 L-Proline + 12 L-Isoleucine  (cytoplasm)

14002. PAS_chr3_1006 folding into c (PAS_chr3_1006_folding_c)
   PAS_chr3_1006_peptide → PAS_chr3_1006_folding  (cytoplasm)

14003. PAS_chr3_1006 Misfolding (PAS_chr3_1006_misfold_c)
   PAS_chr3_1006_folding → PAS_chr3_1006_misfolding  (cytoplasm)

14004. PAS_chr3_1006 Misfolding (PAS_chr3_1006_degradation_misfolding_c)
   PAS_chr3_1006_misfolding → PAS_chr3_1006_subunit  (cytoplasm)

14005. r_PAS_chr3_1006_subunit_degradation
   494 H2O + 494 ATP + PAS_chr3_1006_subunit → 494 H+ + 494 Phosphate + 12 L-Glutamine + 33 L-Glutamate + 494 ADP + 13 L-Methionine + 35 L-Serine + 23 L-Alanine + 32 L-Aspartate + 18 Glycine + 20 L-Asparagine + 9 L-Arginine + 2 L-Tryptophan + 18 L-Phenylalanine + 31 L-Lysine + 14 L-Tyrosine + 25 L-Threonine + 5 L-Cysteine + 30 L-Leucine + 5 L-Histidine + 22 L-Valine + 11 L-Proline + 23 L-Isoleucine  (cytoplasm)

14006. PAS_chr3_1007 folding into c (PAS_chr3_1007_folding_c)
   PAS_chr3_1007_peptide → PAS_chr3_1007_folding  (cytoplasm)

14007. PAS_chr3_1007 Misfolding (PAS_chr3_1007_misfold_c)
   PAS_chr3_1007_folding → PAS_chr3_1007_misfolding  (cytoplasm)

14008. PAS_chr3_1007 Misfolding (PAS_chr3_1007_degradation_misfolding_c)
   PAS_chr3_1007_misfolding → PAS_chr3_1007_subunit  (cytoplasm)

14009. r_PAS_chr3_1007_subunit_degradation
   436 H2O + 436 ATP + PAS_chr3_1007_subunit → 436 H+ + 436 Phosphate + 16 L-Glutamine + 26 L-Glutamate + 436 ADP + 12 L-Methionine + 20 L-Serine + 14 L-Alanine + 24 L-Aspartate + 19 Glycine + 20 L-Asparagine + 14 L-Arginine + 3 L-Tryptophan + 15 L-Phenylalanine + 24 L-Lysine + 12 L-Tyrosine + 18 L-Threonine + 2 L-Cysteine + 36 L-Leucine + 11 L-Histidine + 17 L-Valine + 10 L-Proline + 24 L-Isoleucine  (cytoplasm)

14010. PAS_chr3_1011_Post_translation_PSTA_sec_RAC_complex
   PAS_chr3_1011_peptide → PAS_chr3_1011_translocate_1  (cytoplasm)

14011. PAS_chr3_1011_Post_translation_PSTA_sec_Ssa1_Ydj1_Snl1_complex
   H2O + ATP + PAS_chr3_1011_translocate_1 → H+ + Phosphate + ADP + PAS_chr3_1011_translocate_2  (cytoplasm)

14012. PAS_chr3_1011_Post_translation_PSTA_sec_SEC61SEC63C_complex
   PAS_chr3_1011_translocate_2 → PAS_chr3_1011_translocate_3  (cytoplasm)

14013. PAS_chr3_1024 folding into c (PAS_chr3_1024_folding_c)
   PAS_chr3_1024_peptide → PAS_chr3_1024_folding  (cytoplasm)

14014. PAS_chr3_1024 Misfolding (PAS_chr3_1024_misfold_c)
   PAS_chr3_1024_folding → PAS_chr3_1024_misfolding  (cytoplasm)

14015. PAS_chr3_1024 Misfolding (PAS_chr3_1024_degradation_misfolding_c)
   PAS_chr3_1024_misfolding → PAS_chr3_1024_subunit  (cytoplasm)

14016. r_PAS_chr3_1024_subunit_degradation
   2779 H2O + 2779 ATP + PAS_chr3_1024_subunit → 2779 H+ + 2779 Phosphate + 68 L-Glutamine + 159 L-Glutamate + 2779 ADP + 51 L-Methionine + 134 L-Serine + 154 L-Alanine + 116 L-Aspartate + 185 Glycine + 108 L-Asparagine + 114 L-Arginine + 26 L-Tryptophan + 74 L-Phenylalanine + 133 L-Lysine + 64 L-Tyrosine + 107 L-Threonine + 41 L-Cysteine + 181 L-Leucine + 48 L-Histidine + 133 L-Valine + 101 L-Proline + 142 L-Isoleucine  (cytoplasm)

14017. PAS_chr3_1025 folding into c (PAS_chr3_1025_folding_c)
   PAS_chr3_1025_peptide → PAS_chr3_1025_folding  (cytoplasm)

14018. PAS_chr3_1025 Misfolding (PAS_chr3_1025_misfold_c)
   PAS_chr3_1025_folding → PAS_chr3_1025_misfolding  (cytoplasm)

14019. PAS_chr3_1025 Misfolding (PAS_chr3_1025_degradation_misfolding_c)
   PAS_chr3_1025_misfolding → PAS_chr3_1025_subunit  (cytoplasm)

14020. r_PAS_chr3_1025_subunit_degradation
   598 H2O + 598 ATP + PAS_chr3_1025_subunit → 598 H+ + 598 Phosphate + 26 L-Glutamine + 32 L-Glutamate + 598 ADP + 5 L-Methionine + 33 L-Serine + 16 L-Alanine + 28 L-Aspartate + 26 Glycine + 17 L-Asparagine + 21 L-Arginine + 7 L-Tryptophan + 23 L-Phenylalanine + 40 L-Lysine + 17 L-Tyrosine + 22 L-Threonine + 5 L-Cysteine + 54 L-Leucine + 11 L-Histidine + 36 L-Valine + 19 L-Proline + 23 L-Isoleucine  (cytoplasm)

14021. PAS_chr3_1028 folding into c (PAS_chr3_1028_folding_c)
   PAS_chr3_1028_peptide → PAS_chr3_1028_folding  (cytoplasm)

14022. PAS_chr3_1028 Misfolding (PAS_chr3_1028_misfold_c)
   PAS_chr3_1028_folding → PAS_chr3_1028_misfolding  (cytoplasm)

14023. PAS_chr3_1028 Misfolding (PAS_chr3_1028_degradation_misfolding_c)
   PAS_chr3_1028_misfolding → PAS_chr3_1028_subunit  (cytoplasm)

14024. r_PAS_chr3_1028_subunit_degradation
   492 H2O + 492 ATP + PAS_chr3_1028_subunit → 492 H+ + 492 Phosphate + 10 L-Glutamine + 21 L-Glutamate + 492 ADP + 7 L-Methionine + 22 L-Serine + 29 L-Alanine + 24 L-Aspartate + 45 Glycine + 10 L-Asparagine + 13 L-Arginine + 4 L-Tryptophan + 16 L-Phenylalanine + 27 L-Lysine + 8 L-Tyrosine + 25 L-Threonine + 15 L-Cysteine + 20 L-Leucine + 10 L-Histidine + 36 L-Valine + 10 L-Proline + 28 L-Isoleucine  (cytoplasm)

14025. PAS_chr3_1031 folding into c (PAS_chr3_1031_folding_c)
   PAS_chr3_1031_peptide → PAS_chr3_1031_folding  (cytoplasm)

14026. PAS_chr3_1031 Misfolding (PAS_chr3_1031_misfold_c)
   PAS_chr3_1031_folding → PAS_chr3_1031_misfolding  (cytoplasm)

14027. PAS_chr3_1031 Misfolding (PAS_chr3_1031_degradation_misfolding_c)
   PAS_chr3_1031_misfolding → PAS_chr3_1031_subunit  (cytoplasm)

14028. r_PAS_chr3_1031_subunit_degradation
   513 H2O + 513 ATP + PAS_chr3_1031_subunit → 513 H+ + 513 Phosphate + 11 L-Glutamine + 40 L-Glutamate + 513 ADP + 9 L-Methionine + 33 L-Serine + 23 L-Alanine + 34 L-Aspartate + 21 Glycine + 26 L-Asparagine + 18 L-Arginine + 7 L-Tryptophan + 9 L-Phenylalanine + 23 L-Lysine + 3 L-Tyrosine + 24 L-Threonine + 2 L-Cysteine + 34 L-Leucine + 13 L-Histidine + 20 L-Valine + 21 L-Proline + 25 L-Isoleucine  (cytoplasm)

14029. PAS_chr3_1033 signal peptide recognition (PAS_chr3_1033_co_translation_TC_sec_SRPC_complex)
   PAS_chr3_1033_peptide → PAS_chr3_1033_translocate_1  (cytoplasm)

14030. PAS_chr3_1033 signal peptide recognition (PAS_chr3_1033_co_translation_TC_sec_SRC_complex)
   PAS_chr3_1033_translocate_1 → PAS_chr3_1033_translocate_2  (cytoplasm)

14031. Biding of PAS_chr3_1033-SRPC-SRC to the translocator SEC61C SRCPC and SRC dissociation (PAS_chr3_1033_co_translation_TC_sec_SEC61C_complex)
   2 H2O + 2 GTP + PAS_chr3_1033_translocate_2 → H+ + 2 Phosphate + 2 GDP + PAS_chr3_1033_translocate_3  (cytoplasm)

14032. Biding of PAS_chr3_1033-SRPC-SRC to the translocator SEC61C alternative SRCPC and SRC dissociation (PAS_chr3_1033_co_translation_TC_sec_SSH1C_complex)
   2 H2O + 2 GTP + PAS_chr3_1033_translocate_2 → H+ + 2 Phosphate + 2 GDP + PAS_chr3_1033_translocate_3  (cytoplasm)

14033. PAS_chr3_1033_OG_EROG_Pmt2p_Pmt5p_Pmt1p_Pmt6p_Pmt4p_complex ER O-glycosylation (PAS_chr3_1033_OG_EROG_sec_Pmt2p_Pmt5p_Pmt1p_Pmt6p_Pmt4p_complex)
   2 Dolichyl phosphate D-mannose + PAS_chr3_1033 → 2 Dolichyl phosphate + PAS_chr3_1033_OG_M1  (endoplasmic reticulum)

14034. PAS chr3 1033 OG M1 ERAD misfold sec Kar2p complex (PAS_chr3_1033_misfold_ERAD_sec_Kar2p_complex)
   9 ATP + 9 H2O + PAS_chr3_1033_OG_M1 → 9 ADP + 9 Phosphate + 9 H+ + PAS_chr3_1033_OG_M1_misf  (endoplasmic reticulum)

14035. PAS chr3 1033 OG M1 ERAD2B (PAS_chr3_1033_ERAD2B)
   PAS_chr3_1033_OG_M1_misf → PAS_chr3_1033_OG_M1_misf_G1  (endoplasmic reticulum)

14036. PAS_chr3_1033_OG_M1_ER no real function3 (PAS_chr3_1033_ERAD3B)
   PAS_chr3_1033_OG_M1_misf_G1 → PAS_chr3_1033_OG_M1_misf_G2  (endoplasmic reticulum)

14037. PAS_chr3_1033_OG_M1_ER no real function4 (PAS_chr3_1033_ERAD4B)
   PAS_chr3_1033_OG_M1_misf_G2 → PAS_chr3_1033_OG_M1_misf_G3  (endoplasmic reticulum)

14038. PAS chr3 1033 OG M1 GPImisfoldII (PAS_chr3_1033_ERAD5B)
   PAS_chr3_1033_OG_M1_misf_G3 → PAS_chr3_1033_OG_M1_misf_G4  (endoplasmic reticulum)

14039. PAS_chr3_1033_OG_M1_Survaliancecplx formation of misfoled protein_Yos9p_Hrd3p_Hrd1p_Usa1p_Der1p (PAS_chr3_1033_ERADL_sec_Ubc6p_Ubc7p_Yos9p_Hrd1p_Hrd3p_Der1p_Usa1p_complex)
   PAS_chr3_1033_OG_M1_misf_G4 → PAS_chr3_1033_OG_M1_misf_G5  (endoplasmic reticulum)

14040. PAS chr3 1033 OG M1 cycle accumulation (PAS_chr3_1033_cycle_accumulation)
   PAS_chr3_1033_OG_M1_misf → PAS_chr3_1033_OG_M1_misf2  (endoplasmic reticulum)

14041. PAS chr3 1033 OG M1 cycle accumulation sec acc kar2p complex (PAS_chr3_1033_cycle_accumulation_sec_acc_Kar2p_complex)
   90 ATP + 90 H2O + PAS_chr3_1033_OG_M1_misf2 → 90 ADP + 90 Phosphate + 90 H+ + PAS_chr3_1033_OG_M1_misfolding_acc  (endoplasmic reticulum)

14042. PAS_chr3_1033_OG_M1_s_COPII_normal_ERGL1A_sec_Sec12p_Sar1p_Sec23p_Sec24p_Erv29p_Bet1p_Bos1p_complex Pre budding complex forming for soluble proteins (PAS_chr3_1033_COPII_normal_ERGL1A_sec_Sec12p_Sar1p_Sec23p_Sec24p_Erv29p_Bet1p_Bos1p_complex)
   H2O + GTP + PAS_chr3_1033_OG_M1 → Phosphate + H+ + GDP + PAS_chr3_1033_OG_M1_COP_coated  (endoplasmic reticulum)

14043. PAS_chr3_1033_OG_M1_s_COPII_normal_ERGL1A_sec_Sec12p_Sar1p_Shl23p_Lst1p_Erv29p_Bet1p_Bos1p_complex Pre budding complex forming for soluble proteins (PAS_chr3_1033_COPII_normal_ERGL1A_sec_Sec12p_Sar1p_Shl23p_Lst1p_Erv29p_Bet1p_Bos1p_complex)
   H2O + GTP + PAS_chr3_1033_OG_M1 → Phosphate + H+ + GDP + PAS_chr3_1033_OG_M1_COP_coated  (endoplasmic reticulum)

14044. PAS_chr3_1037 folding into c (PAS_chr3_1037_folding_c)
   PAS_chr3_1037_peptide → PAS_chr3_1037_folding  (cytoplasm)

14045. PAS_chr3_1037 Misfolding (PAS_chr3_1037_misfold_c)
   PAS_chr3_1037_folding → PAS_chr3_1037_misfolding  (cytoplasm)

14046. PAS_chr3_1037 Misfolding (PAS_chr3_1037_degradation_misfolding_c)
   PAS_chr3_1037_misfolding → PAS_chr3_1037_subunit  (cytoplasm)

14047. r_PAS_chr3_1037_subunit_degradation
   209 H2O + 209 ATP + PAS_chr3_1037_subunit → 209 H+ + 209 Phosphate + 6 L-Glutamine + 12 L-Glutamate + 209 ADP + 6 L-Methionine + 8 L-Serine + 16 L-Alanine + 8 L-Aspartate + 13 Glycine + 5 L-Asparagine + 7 L-Arginine + 2 L-Tryptophan + 5 L-Phenylalanine + 11 L-Lysine + 3 L-Tyrosine + 5 L-Threonine + 2 L-Cysteine + 15 L-Leucine + 6 L-Histidine + 13 L-Valine + 6 L-Proline + 13 L-Isoleucine  (cytoplasm)

14048. PAS_chr3_1040_Post_translation_PSTA_sec_RAC_complex
   PAS_chr3_1040_peptide → PAS_chr3_1040_translocate_1  (cytoplasm)

14049. PAS_chr3_1040_Post_translation_PSTA_sec_Ssa1_Ydj1_Snl1_complex
   H2O + ATP + PAS_chr3_1040_translocate_1 → H+ + Phosphate + ADP + PAS_chr3_1040_translocate_2  (cytoplasm)

14050. PAS_chr3_1040_Post_translation_PSTA_sec_SEC61SEC63C_complex
   PAS_chr3_1040_translocate_2 → PAS_chr3_1040_translocate_3  (cytoplasm)

14051. PAS_chr3_1084 folding into c (PAS_chr3_1084_folding_c)
   PAS_chr3_1084_peptide → PAS_chr3_1084_folding  (cytoplasm)

14052. PAS_chr3_1084 Misfolding (PAS_chr3_1084_misfold_c)
   PAS_chr3_1084_folding → PAS_chr3_1084_misfolding  (cytoplasm)

14053. PAS_chr3_1084 Misfolding (PAS_chr3_1084_degradation_misfolding_c)
   PAS_chr3_1084_misfolding → PAS_chr3_1084_subunit  (cytoplasm)

14054. r_PAS_chr3_1084_subunit_degradation
   1838 H2O + 1838 ATP + PAS_chr3_1084_subunit → 1838 H+ + 1838 Phosphate + 53 L-Glutamine + 90 L-Glutamate + 1838 ADP + 26 L-Methionine + 118 L-Serine + 102 L-Alanine + 96 L-Aspartate + 94 Glycine + 73 L-Asparagine + 59 L-Arginine + 16 L-Tryptophan + 57 L-Phenylalanine + 85 L-Lysine + 50 L-Tyrosine + 67 L-Threonine + 9 L-Cysteine + 165 L-Leucine + 31 L-Histidine + 100 L-Valine + 56 L-Proline + 68 L-Isoleucine  (cytoplasm)

14055. PAS_chr3_1091 folding into c (PAS_chr3_1091_folding_c)
   PAS_chr3_1091_peptide → PAS_chr3_1091_folding  (cytoplasm)

14056. PAS_chr3_1091 Misfolding (PAS_chr3_1091_misfold_c)
   PAS_chr3_1091_folding → PAS_chr3_1091_misfolding  (cytoplasm)

14057. PAS_chr3_1091 Misfolding (PAS_chr3_1091_degradation_misfolding_c)
   PAS_chr3_1091_misfolding → PAS_chr3_1091_subunit  (cytoplasm)

14058. r_PAS_chr3_1091_subunit_degradation
   761 H2O + 761 ATP + PAS_chr3_1091_subunit → 761 H+ + 761 Phosphate + 18 L-Glutamine + 42 L-Glutamate + 761 ADP + 13 L-Methionine + 57 L-Serine + 31 L-Alanine + 32 L-Aspartate + 29 Glycine + 27 L-Asparagine + 30 L-Arginine + 3 L-Tryptophan + 23 L-Phenylalanine + 48 L-Lysine + 16 L-Tyrosine + 36 L-Threonine + 7 L-Cysteine + 47 L-Leucine + 30 L-Histidine + 32 L-Valine + 33 L-Proline + 33 L-Isoleucine  (cytoplasm)

14059. PAS_chr3_1093_Post_translation_PSTA_sec_RAC_complex
   PAS_chr3_1093_peptide → PAS_chr3_1093_translocate_1  (cytoplasm)

14060. PAS_chr3_1093_Post_translation_PSTA_sec_Ssa1_Ydj1_Snl1_complex
   H2O + ATP + PAS_chr3_1093_translocate_1 → H+ + Phosphate + ADP + PAS_chr3_1093_translocate_2  (cytoplasm)

14061. PAS_chr3_1093_Post_translation_PSTA_sec_SEC61SEC63C_complex
   PAS_chr3_1093_translocate_2 → PAS_chr3_1093_translocate_3  (cytoplasm)

14062. PAS_chr3_1093_ERNG_NG_OSTC_complex ER N-glycosylation (PAS_chr3_1093_ERNG_NG_sec_OSTC_complex)
   2 (Glc)3(GlcNAc)2(Man)9(PP-Dol)1 + PAS_chr3_1093 → 2 Dolichyl phosphate + PAS_chr3_1093_G3M9  (endoplasmic reticulum)

14063. PAS_chr3_1093_ERNG_FLI_NG_Cwh41p_complex ER Glycan trimming I (PAS_chr3_1093_ERNG_FLI_NG_sec_Cwh41p_complex)
   2 H2O + PAS_chr3_1093_G3M9 → 2 D-Glucose + PAS_chr3_1093_G2M9  (endoplasmic reticulum)

14064. PAS_chr3_1093_ERNG_FLII_NG_Rot2p_complex ER Glycan trimming II (PAS_chr3_1093_ERNG_FLII_NG_sec_Rot2p_complex)
   2 H2O + PAS_chr3_1093_G2M9 → 2 D-Glucose + PAS_chr3_1093_G1M9  (endoplasmic reticulum)

14065. PAS_chr3_1093_ERNG_FLIII_NG_Rot2p_complex ER Glycan trimming III (PAS_chr3_1093_ERNG_FLIII_NG_sec_Rot2p_complex)
   2 H2O + PAS_chr3_1093_G1M9 → 2 D-Glucose + PAS_chr3_1093_M9  (endoplasmic reticulum)

14066. PAS_chr3_1093_ERNG_FLIV_NG_Mns1p_complex ER demanosylation I (PAS_chr3_1093_ERNG_FLIV_NG_sec_Mns1p_complex)
   2 H2O + PAS_chr3_1093_M9 → 2 D-Mannose + PAS_chr3_1093_M8  (endoplasmic reticulum)

14067. PAS_chr3_1093_M8_COPII_TransM_ERGL1B_sec_Sec12p_Sar1p_Sec23p_Sec24p_Bet1p_Bos1p_complex Pre budding complex forming for soluble proteins (PAS_chr3_1093_COPII_TransM_ERGL1B_sec_Sec12p_Sar1p_Sec23p_Sec24p_Bet1p_Bos1p_complex)
   H2O + GTP + PAS_chr3_1093_M8 → Phosphate + H+ + GDP + PAS_chr3_1093_M8_COP_coated  (endoplasmic reticulum)

14068. PAS_chr3_1093_M8_COPII_TransM_ERGL1B_sec_Sec12p_Sar1p_Shl23p_Lst1p_Bet1p_Bos1p_complex Pre budding complex forming for soluble proteins (PAS_chr3_1093_COPII_TransM_ERGL1B_sec_Sec12p_Sar1p_Shl23p_Lst1p_Bet1p_Bos1p_complex)
   H2O + GTP + PAS_chr3_1093_M8 → Phosphate + H+ + GDP + PAS_chr3_1093_M8_COP_coated  (endoplasmic reticulum)

14069. PAS chr3 1093 M9 ERAD misfold sec Kar2p complex (PAS_chr3_1093_misfold_ERAD_sec_Kar2p_complex)
   20 ATP + 20 H2O + PAS_chr3_1093_M9 → 20 ADP + 20 Phosphate + 20 H+ + PAS_chr3_1093_M9_misf  (endoplasmic reticulum)

14070. PAS chr3 1093 M9 ERAD2B (PAS_chr3_1093_ERAD2B)
   PAS_chr3_1093_M9_misf → PAS_chr3_1093_M9_misf_G1  (endoplasmic reticulum)

14071. PAS_chr3_1093_M9_ER demanosylation_s_ERAD3A_sec_Mns1p_complex (PAS_chr3_1093_ERAD3A_sec_Mns1p_complex)
   2 H2O + PAS_chr3_1093_M9_misf_G1 → 2 D-Mannose + PAS_chr3_1093_M9_misf_G2  (endoplasmic reticulum)

14072. PAS_chr3_1093_M9_ERNG_FL_NG_Htm1p_Pdi1P complex ER demanosylation (PAS_chr3_1093_ERAD4A_sec_Mnl1p_Pdi1p_complex)
   2 H2O + PAS_chr3_1093_M9_misf_G2 → 2 D-Mannose + PAS_chr3_1093_M9_misf_G3  (endoplasmic reticulum)

14073. PAS chr3 1093 M9 GPImisfoldII (PAS_chr3_1093_ERAD5B)
   PAS_chr3_1093_M9_misf_G3 → PAS_chr3_1093_M9_misf_G4  (endoplasmic reticulum)

14074. PAS chr3 1093 M9 sec Ubc6p Ubc7p Hrd1p Hrd3p Der1p complex (PAS_chr3_1093_ERADM_sec_Ubc6p_Ubc7p_Hrd1p_Hrd3p_Der1p_complex)
   PAS_chr3_1093_M9_misf_G4 → PAS_chr3_1093_M9_misf_G5  (endoplasmic reticulum)

14075. PAS chr3 1093 M9 ERADM2 sec Ubc6p Ubc7p Doa10p complex (PAS_chr3_1093_ERADM2_sec_Ubc6p_Ubc7p_Doa10p_complex)
   PAS_chr3_1093_M9_misf_G4 → PAS_chr3_1093_M9_misf_G5  (endoplasmic reticulum)

14076. PAS chr3 1093 M9 cycle accumulation (PAS_chr3_1093_cycle_accumulation)
   PAS_chr3_1093_M9_misf → PAS_chr3_1093_M9_misf2  (endoplasmic reticulum)

14077. PAS chr3 1093 M9 cycle accumulation sec acc kar2p complex (PAS_chr3_1093_cycle_accumulation_sec_acc_Kar2p_complex)
   200 ATP + 200 H2O + PAS_chr3_1093_M9_misf2 → 200 ADP + 200 Phosphate + 200 H+ + PAS_chr3_1093_M9_misfolding_acc  (endoplasmic reticulum)

14078. PAS_chr3_1099_Post_translation_PSTA_sec_RAC_complex
   PAS_chr3_1099_peptide → PAS_chr3_1099_translocate_1  (cytoplasm)

14079. PAS_chr3_1099_Post_translation_PSTA_sec_Ssa1_Ydj1_Snl1_complex
   H2O + ATP + PAS_chr3_1099_translocate_1 → H+ + Phosphate + ADP + PAS_chr3_1099_translocate_2  (cytoplasm)

14080. PAS_chr3_1099_Post_translation_PSTA_sec_SEC61SEC63C_complex
   PAS_chr3_1099_translocate_2 → PAS_chr3_1099_translocate_3  (cytoplasm)

14081. PAS_chr3_1099_ERNG_NG_OSTC_complex ER N-glycosylation (PAS_chr3_1099_ERNG_NG_sec_OSTC_complex)
   (Glc)3(GlcNAc)2(Man)9(PP-Dol)1 + PAS_chr3_1099 → Dolichyl phosphate + PAS_chr3_1099_G3M9  (endoplasmic reticulum)

14082. PAS_chr3_1099_ERNG_FLI_NG_Cwh41p_complex ER Glycan trimming I (PAS_chr3_1099_ERNG_FLI_NG_sec_Cwh41p_complex)
   H2O + PAS_chr3_1099_G3M9 → D-Glucose + PAS_chr3_1099_G2M9  (endoplasmic reticulum)

14083. PAS_chr3_1099_ERNG_FLII_NG_Rot2p_complex ER Glycan trimming II (PAS_chr3_1099_ERNG_FLII_NG_sec_Rot2p_complex)
   H2O + PAS_chr3_1099_G2M9 → D-Glucose + PAS_chr3_1099_G1M9  (endoplasmic reticulum)

14084. PAS_chr3_1099_ERNG_FLIII_NG_Rot2p_complex ER Glycan trimming III (PAS_chr3_1099_ERNG_FLIII_NG_sec_Rot2p_complex)
   H2O + PAS_chr3_1099_G1M9 → D-Glucose + PAS_chr3_1099_M9  (endoplasmic reticulum)

14085. PAS_chr3_1099_ERNG_FLIV_NG_Mns1p_complex ER demanosylation I (PAS_chr3_1099_ERNG_FLIV_NG_sec_Mns1p_complex)
   H2O + PAS_chr3_1099_M9 → D-Mannose + PAS_chr3_1099_M8  (endoplasmic reticulum)

14086. PAS_chr3_1099_M8_COPII_TransM_ERGL1B_sec_Sec12p_Sar1p_Sec23p_Sec24p_Bet1p_Bos1p_complex Pre budding complex forming for soluble proteins (PAS_chr3_1099_COPII_TransM_ERGL1B_sec_Sec12p_Sar1p_Sec23p_Sec24p_Bet1p_Bos1p_complex)
   H2O + GTP + PAS_chr3_1099_M8 → Phosphate + H+ + GDP + PAS_chr3_1099_M8_COP_coated  (endoplasmic reticulum)

14087. PAS_chr3_1099_M8_COPII_TransM_ERGL1B_sec_Sec12p_Sar1p_Shl23p_Lst1p_Bet1p_Bos1p_complex Pre budding complex forming for soluble proteins (PAS_chr3_1099_COPII_TransM_ERGL1B_sec_Sec12p_Sar1p_Shl23p_Lst1p_Bet1p_Bos1p_complex)
   H2O + GTP + PAS_chr3_1099_M8 → Phosphate + H+ + GDP + PAS_chr3_1099_M8_COP_coated  (endoplasmic reticulum)

14088. PAS chr3 1099 M9 ERAD misfold sec Kar2p complex (PAS_chr3_1099_misfold_ERAD_sec_Kar2p_complex)
   14 ATP + 14 H2O + PAS_chr3_1099_M9 → 14 ADP + 14 Phosphate + 14 H+ + PAS_chr3_1099_M9_misf  (endoplasmic reticulum)

14089. PAS chr3 1099 M9 ERAD2B (PAS_chr3_1099_ERAD2B)
   PAS_chr3_1099_M9_misf → PAS_chr3_1099_M9_misf_G1  (endoplasmic reticulum)

14090. PAS_chr3_1099_M9_ER demanosylation_s_ERAD3A_sec_Mns1p_complex (PAS_chr3_1099_ERAD3A_sec_Mns1p_complex)
   H2O + PAS_chr3_1099_M9_misf_G1 → D-Mannose + PAS_chr3_1099_M9_misf_G2  (endoplasmic reticulum)

14091. PAS_chr3_1099_M9_ERNG_FL_NG_Htm1p_Pdi1P complex ER demanosylation (PAS_chr3_1099_ERAD4A_sec_Mnl1p_Pdi1p_complex)
   H2O + PAS_chr3_1099_M9_misf_G2 → D-Mannose + PAS_chr3_1099_M9_misf_G3  (endoplasmic reticulum)

14092. PAS chr3 1099 M9 GPImisfoldII (PAS_chr3_1099_ERAD5B)
   PAS_chr3_1099_M9_misf_G3 → PAS_chr3_1099_M9_misf_G4  (endoplasmic reticulum)

14093. PAS_chr3_1099_M9_Survaliancecplx formation of misfoled protein_Yos9p_Hrd3p_Hrd1p_Usa1p_Der1p (PAS_chr3_1099_ERADL_sec_Ubc6p_Ubc7p_Yos9p_Hrd1p_Hrd3p_Der1p_Usa1p_complex)
   PAS_chr3_1099_M9_misf_G4 → PAS_chr3_1099_M9_misf_G5  (endoplasmic reticulum)

14094. PAS chr3 1099 M9 cycle accumulation (PAS_chr3_1099_cycle_accumulation)
   PAS_chr3_1099_M9_misf → PAS_chr3_1099_M9_misf2  (endoplasmic reticulum)

14095. PAS chr3 1099 M9 cycle accumulation sec acc kar2p complex (PAS_chr3_1099_cycle_accumulation_sec_acc_Kar2p_complex)
   140 ATP + 140 H2O + PAS_chr3_1099_M9_misf2 → 140 ADP + 140 Phosphate + 140 H+ + PAS_chr3_1099_M9_misfolding_acc  (endoplasmic reticulum)

14096. PAS_chr3_1115 folding into c (PAS_chr3_1115_folding_c)
   PAS_chr3_1115_peptide → PAS_chr3_1115_folding  (cytoplasm)

14097. PAS_chr3_1115 Misfolding (PAS_chr3_1115_misfold_c)
   PAS_chr3_1115_folding → PAS_chr3_1115_misfolding  (cytoplasm)

14098. PAS_chr3_1115 Misfolding (PAS_chr3_1115_degradation_misfolding_c)
   PAS_chr3_1115_misfolding → PAS_chr3_1115_subunit  (cytoplasm)

14099. r_PAS_chr3_1115_subunit_degradation
   564 H2O + 564 ATP + PAS_chr3_1115_subunit → 564 H+ + 564 Phosphate + 23 L-Glutamine + 36 L-Glutamate + 564 ADP + 15 L-Methionine + 27 L-Serine + 18 L-Alanine + 27 L-Aspartate + 25 Glycine + 19 L-Asparagine + 17 L-Arginine + 2 L-Tryptophan + 26 L-Phenylalanine + 32 L-Lysine + 13 L-Tyrosine + 15 L-Threonine + 8 L-Cysteine + 40 L-Leucine + 13 L-Histidine + 30 L-Valine + 22 L-Proline + 27 L-Isoleucine  (cytoplasm)

14100. PAS_chr3_1126 folding into c (PAS_chr3_1126_folding_c)
   PAS_chr3_1126_peptide → PAS_chr3_1126_folding  (cytoplasm)

14101. PAS_chr3_1126 Misfolding (PAS_chr3_1126_misfold_c)
   PAS_chr3_1126_folding → PAS_chr3_1126_misfolding  (cytoplasm)

14102. PAS_chr3_1126 Misfolding (PAS_chr3_1126_degradation_misfolding_c)
   PAS_chr3_1126_misfolding → PAS_chr3_1126_subunit  (cytoplasm)

14103. r_PAS_chr3_1126_subunit_degradation
   323 H2O + 323 ATP + PAS_chr3_1126_subunit → 323 H+ + 323 Phosphate + 5 L-Glutamine + 17 L-Glutamate + 323 ADP + 5 L-Methionine + 24 L-Serine + 13 L-Alanine + 14 L-Aspartate + 11 Glycine + 15 L-Asparagine + 12 L-Arginine + 3 L-Tryptophan + 10 L-Phenylalanine + 18 L-Lysine + 7 L-Tyrosine + 10 L-Threonine + 3 L-Cysteine + 26 L-Leucine + 8 L-Histidine + 21 L-Valine + 12 L-Proline + 16 L-Isoleucine  (cytoplasm)

14104. PAS_chr3_1127_Post_translation_PSTA_sec_RAC_complex
   PAS_chr3_1127_peptide → PAS_chr3_1127_translocate_1  (cytoplasm)

14105. PAS_chr3_1127_Post_translation_PSTA_sec_Ssa1_Ydj1_Snl1_complex
   H2O + ATP + PAS_chr3_1127_translocate_1 → H+ + Phosphate + ADP + PAS_chr3_1127_translocate_2  (cytoplasm)

14106. PAS_chr3_1127_Post_translation_PSTA_sec_SEC61SEC63C_complex
   PAS_chr3_1127_translocate_2 → PAS_chr3_1127_translocate_3  (cytoplasm)

14107. PAS_chr3_1127_ERNG_NG_OSTC_complex ER N-glycosylation (PAS_chr3_1127_ERNG_NG_sec_OSTC_complex)
   (Glc)3(GlcNAc)2(Man)9(PP-Dol)1 + PAS_chr3_1127 → Dolichyl phosphate + PAS_chr3_1127_G3M9  (endoplasmic reticulum)

14108. PAS_chr3_1127_ERNG_FLI_NG_Cwh41p_complex ER Glycan trimming I (PAS_chr3_1127_ERNG_FLI_NG_sec_Cwh41p_complex)
   H2O + PAS_chr3_1127_G3M9 → D-Glucose + PAS_chr3_1127_G2M9  (endoplasmic reticulum)

14109. PAS_chr3_1127_ERNG_FLII_NG_Rot2p_complex ER Glycan trimming II (PAS_chr3_1127_ERNG_FLII_NG_sec_Rot2p_complex)
   H2O + PAS_chr3_1127_G2M9 → D-Glucose + PAS_chr3_1127_G1M9  (endoplasmic reticulum)

14110. PAS_chr3_1127_ERNG_FLIII_NG_Rot2p_complex ER Glycan trimming III (PAS_chr3_1127_ERNG_FLIII_NG_sec_Rot2p_complex)
   H2O + PAS_chr3_1127_G1M9 → D-Glucose + PAS_chr3_1127_M9  (endoplasmic reticulum)

14111. PAS_chr3_1127_ERNG_FLIV_NG_Mns1p_complex ER demanosylation I (PAS_chr3_1127_ERNG_FLIV_NG_sec_Mns1p_complex)
   H2O + PAS_chr3_1127_M9 → D-Mannose + PAS_chr3_1127_M8  (endoplasmic reticulum)

14112. PAS_chr3_1127_M8_s_COPII_normal_ERGL1A_sec_Sec12p_Sar1p_Sec23p_Sec24p_Erv29p_Bet1p_Bos1p_complex Pre budding complex forming for soluble proteins (PAS_chr3_1127_COPII_normal_ERGL1A_sec_Sec12p_Sar1p_Sec23p_Sec24p_Erv29p_Bet1p_Bos1p_complex)
   H2O + GTP + PAS_chr3_1127_M8 → Phosphate + H+ + GDP + PAS_chr3_1127_M8_COP_coated  (endoplasmic reticulum)

14113. PAS_chr3_1127_M8_s_COPII_normal_ERGL1A_sec_Sec12p_Sar1p_Shl23p_Lst1p_Erv29p_Bet1p_Bos1p_complex Pre budding complex forming for soluble proteins (PAS_chr3_1127_COPII_normal_ERGL1A_sec_Sec12p_Sar1p_Shl23p_Lst1p_Erv29p_Bet1p_Bos1p_complex)
   H2O + GTP + PAS_chr3_1127_M8 → Phosphate + H+ + GDP + PAS_chr3_1127_M8_COP_coated  (endoplasmic reticulum)

14114. PAS chr3 1127 M9 ERAD misfold sec Kar2p complex (PAS_chr3_1127_misfold_ERAD_sec_Kar2p_complex)
   25 ATP + 25 H2O + PAS_chr3_1127_M9 → 25 ADP + 25 Phosphate + 25 H+ + PAS_chr3_1127_M9_misf  (endoplasmic reticulum)

14115. PAS chr3 1127 M9 ERAD2B (PAS_chr3_1127_ERAD2B)
   PAS_chr3_1127_M9_misf → PAS_chr3_1127_M9_misf_G1  (endoplasmic reticulum)

14116. PAS_chr3_1127_M9_ER demanosylation_s_ERAD3A_sec_Mns1p_complex (PAS_chr3_1127_ERAD3A_sec_Mns1p_complex)
   H2O + PAS_chr3_1127_M9_misf_G1 → D-Mannose + PAS_chr3_1127_M9_misf_G2  (endoplasmic reticulum)

14117. PAS_chr3_1127_M9_ERNG_FL_NG_Htm1p_Pdi1P complex ER demanosylation (PAS_chr3_1127_ERAD4A_sec_Mnl1p_Pdi1p_complex)
   H2O + PAS_chr3_1127_M9_misf_G2 → D-Mannose + PAS_chr3_1127_M9_misf_G3  (endoplasmic reticulum)

14118. PAS chr3 1127 M9 GPImisfoldII (PAS_chr3_1127_ERAD5B)
   PAS_chr3_1127_M9_misf_G3 → PAS_chr3_1127_M9_misf_G4  (endoplasmic reticulum)

14119. PAS_chr3_1127_M9_Survaliancecplx formation of misfoled protein_Yos9p_Hrd3p_Hrd1p_Usa1p_Der1p (PAS_chr3_1127_ERADL_sec_Ubc6p_Ubc7p_Yos9p_Hrd1p_Hrd3p_Der1p_Usa1p_complex)
   PAS_chr3_1127_M9_misf_G4 → PAS_chr3_1127_M9_misf_G5  (endoplasmic reticulum)

14120. PAS chr3 1127 M9 cycle accumulation (PAS_chr3_1127_cycle_accumulation)
   PAS_chr3_1127_M9_misf → PAS_chr3_1127_M9_misf2  (endoplasmic reticulum)

14121. PAS chr3 1127 M9 cycle accumulation sec acc kar2p complex (PAS_chr3_1127_cycle_accumulation_sec_acc_Kar2p_complex)
   250 ATP + 250 H2O + PAS_chr3_1127_M9_misf2 → 250 ADP + 250 Phosphate + 250 H+ + PAS_chr3_1127_M9_misfolding_acc  (endoplasmic reticulum)

14122. PAS_chr3_1138 folding into c (PAS_chr3_1138_folding_c)
   PAS_chr3_1138_peptide → PAS_chr3_1138_folding  (cytoplasm)

14123. PAS_chr3_1138 Misfolding (PAS_chr3_1138_misfold_c)
   PAS_chr3_1138_folding → PAS_chr3_1138_misfolding  (cytoplasm)

14124. PAS_chr3_1138 Misfolding (PAS_chr3_1138_degradation_misfolding_c)
   PAS_chr3_1138_misfolding → PAS_chr3_1138_subunit  (cytoplasm)

14125. r_PAS_chr3_1138_subunit_degradation
   237 H2O + 237 ATP + PAS_chr3_1138_subunit → 237 H+ + 237 Phosphate + 7 L-Glutamine + 13 L-Glutamate + 237 ADP + 5 L-Methionine + 11 L-Serine + 17 L-Alanine + 8 L-Aspartate + 17 Glycine + 3 L-Asparagine + 4 L-Arginine + 16 L-Phenylalanine + 13 L-Lysine + 3 L-Tyrosine + 9 L-Threonine + L-Cysteine + 19 L-Leucine + 2 L-Histidine + 13 L-Valine + 10 L-Proline + 13 L-Isoleucine  (cytoplasm)

14126. PAS_chr3_1142 signal peptide recognition (PAS_chr3_1142_co_translation_TC_sec_SRPC_complex)
   PAS_chr3_1142_peptide → PAS_chr3_1142_translocate_1  (cytoplasm)

14127. PAS_chr3_1142 signal peptide recognition (PAS_chr3_1142_co_translation_TC_sec_SRC_complex)
   PAS_chr3_1142_translocate_1 → PAS_chr3_1142_translocate_2  (cytoplasm)

14128. Biding of PAS_chr3_1142-SRPC-SRC to the translocator SEC61C SRCPC and SRC dissociation (PAS_chr3_1142_co_translation_TC_sec_SEC61C_complex)
   2 H2O + 2 GTP + PAS_chr3_1142_translocate_2 → H+ + 2 Phosphate + 2 GDP + PAS_chr3_1142_translocate_3  (cytoplasm)

14129. Biding of PAS_chr3_1142-SRPC-SRC to the translocator SEC61C alternative SRCPC and SRC dissociation (PAS_chr3_1142_co_translation_TC_sec_SSH1C_complex)
   2 H2O + 2 GTP + PAS_chr3_1142_translocate_2 → H+ + 2 Phosphate + 2 GDP + PAS_chr3_1142_translocate_3  (cytoplasm)

14130. PAS_chr3_1162_Post_translation_PSTA_sec_RAC_complex
   PAS_chr3_1162_peptide → PAS_chr3_1162_translocate_1  (cytoplasm)

14131. PAS_chr3_1162_Post_translation_PSTA_sec_Ssa1_Ydj1_Snl1_complex
   H2O + ATP + PAS_chr3_1162_translocate_1 → H+ + Phosphate + ADP + PAS_chr3_1162_translocate_2  (cytoplasm)

14132. PAS_chr3_1162_Post_translation_PSTA_sec_SEC61SEC63C_complex
   PAS_chr3_1162_translocate_2 → PAS_chr3_1162_translocate_3  (cytoplasm)

14133. PAS_chr3_1192 folding into c (PAS_chr3_1192_folding_c)
   PAS_chr3_1192_peptide → PAS_chr3_1192_folding  (cytoplasm)

14134. PAS_chr3_1192 Misfolding (PAS_chr3_1192_misfold_c)
   PAS_chr3_1192_folding → PAS_chr3_1192_misfolding  (cytoplasm)

14135. PAS_chr3_1192 Misfolding (PAS_chr3_1192_degradation_misfolding_c)
   PAS_chr3_1192_misfolding → PAS_chr3_1192_subunit  (cytoplasm)

14136. r_PAS_chr3_1192_subunit_degradation
   634 H2O + 634 ATP + PAS_chr3_1192_subunit → 634 H+ + 634 Phosphate + 17 L-Glutamine + 33 L-Glutamate + 634 ADP + 10 L-Methionine + 34 L-Serine + 32 L-Alanine + 32 L-Aspartate + 36 Glycine + 16 L-Asparagine + 25 L-Arginine + 5 L-Tryptophan + 21 L-Phenylalanine + 25 L-Lysine + 17 L-Tyrosine + 31 L-Threonine + 7 L-Cysteine + 44 L-Leucine + 9 L-Histidine + 33 L-Valine + 28 L-Proline + 34 L-Isoleucine  (cytoplasm)

14137. PAS_chr3_1194 folding into c (PAS_chr3_1194_folding_c)
   PAS_chr3_1194_peptide → PAS_chr3_1194_folding  (cytoplasm)

14138. PAS_chr3_1194 Misfolding (PAS_chr3_1194_misfold_c)
   PAS_chr3_1194_folding → PAS_chr3_1194_misfolding  (cytoplasm)

14139. PAS_chr3_1194 Misfolding (PAS_chr3_1194_degradation_misfolding_c)
   PAS_chr3_1194_misfolding → PAS_chr3_1194_subunit  (cytoplasm)

14140. r_PAS_chr3_1194_subunit_degradation
   596 H2O + 596 ATP + PAS_chr3_1194_subunit → 596 H+ + 596 Phosphate + 12 L-Glutamine + 31 L-Glutamate + 596 ADP + 13 L-Methionine + 36 L-Serine + 30 L-Alanine + 26 L-Aspartate + 27 Glycine + 15 L-Asparagine + 16 L-Arginine + 9 L-Tryptophan + 24 L-Phenylalanine + 34 L-Lysine + 14 L-Tyrosine + 19 L-Threonine + 6 L-Cysteine + 45 L-Leucine + 14 L-Histidine + 30 L-Valine + 26 L-Proline + 33 L-Isoleucine  (cytoplasm)

14141. PAS_chr3_1197 folding into c (PAS_chr3_1197_folding_c)
   PAS_chr3_1197_peptide → PAS_chr3_1197_folding  (cytoplasm)

14142. PAS_chr3_1197 Misfolding (PAS_chr3_1197_misfold_c)
   PAS_chr3_1197_folding → PAS_chr3_1197_misfolding  (cytoplasm)

14143. PAS_chr3_1197 Misfolding (PAS_chr3_1197_degradation_misfolding_c)
   PAS_chr3_1197_misfolding → PAS_chr3_1197_subunit  (cytoplasm)

14144. r_PAS_chr3_1197_subunit_degradation
   287 H2O + 287 ATP + PAS_chr3_1197_subunit → 287 H+ + 287 Phosphate + 8 L-Glutamine + 15 L-Glutamate + 287 ADP + 6 L-Methionine + 14 L-Serine + 22 L-Alanine + 10 L-Aspartate + 21 Glycine + 9 L-Asparagine + 8 L-Arginine + 10 L-Phenylalanine + 17 L-Lysine + 10 L-Tyrosine + 14 L-Threonine + L-Cysteine + 19 L-Leucine + 3 L-Histidine + 14 L-Valine + 6 L-Proline + 15 L-Isoleucine  (cytoplasm)

14145. PAS_chr3_1201_Post_translation_PSTA_sec_RAC_complex
   PAS_chr3_1201_peptide → PAS_chr3_1201_translocate_1  (cytoplasm)

14146. PAS_chr3_1201_Post_translation_PSTA_sec_Ssa1_Ydj1_Snl1_complex
   H2O + ATP + PAS_chr3_1201_translocate_1 → H+ + Phosphate + ADP + PAS_chr3_1201_translocate_2  (cytoplasm)

14147. PAS_chr3_1201_Post_translation_PSTA_sec_SEC61SEC63C_complex
   PAS_chr3_1201_translocate_2 → PAS_chr3_1201_translocate_3  (cytoplasm)

14148. PAS_chr3_1236_Post_translation_PSTA_sec_RAC_complex
   PAS_chr3_1236_peptide → PAS_chr3_1236_translocate_1  (cytoplasm)

14149. PAS_chr3_1236_Post_translation_PSTA_sec_Ssa1_Ydj1_Snl1_complex
   H2O + ATP + PAS_chr3_1236_translocate_1 → H+ + Phosphate + ADP + PAS_chr3_1236_translocate_2  (cytoplasm)

14150. PAS_chr3_1236_Post_translation_PSTA_sec_SEC61SEC63C_complex
   PAS_chr3_1236_translocate_2 → PAS_chr3_1236_translocate_3  (cytoplasm)

14151. PAS_chr3_1250_Post_translation_PSTA_sec_RAC_complex
   PAS_chr3_1250_peptide → PAS_chr3_1250_translocate_1  (cytoplasm)

14152. PAS_chr3_1250_Post_translation_PSTA_sec_Ssa1_Ydj1_Snl1_complex
   H2O + ATP + PAS_chr3_1250_translocate_1 → H+ + Phosphate + ADP + PAS_chr3_1250_translocate_2  (cytoplasm)

14153. PAS_chr3_1250_Post_translation_PSTA_sec_SEC61SEC63C_complex
   PAS_chr3_1250_translocate_2 → PAS_chr3_1250_translocate_3  (cytoplasm)

14154. PAS_chr3_1255 folding into c (PAS_chr3_1255_folding_c)
   PAS_chr3_1255_peptide → PAS_chr3_1255_folding  (cytoplasm)

14155. PAS_chr3_1255 Misfolding (PAS_chr3_1255_misfold_c)
   PAS_chr3_1255_folding → PAS_chr3_1255_misfolding  (cytoplasm)

14156. PAS_chr3_1255 Misfolding (PAS_chr3_1255_degradation_misfolding_c)
   PAS_chr3_1255_misfolding → PAS_chr3_1255_subunit  (cytoplasm)

14157. r_PAS_chr3_1255_subunit_degradation
   287 H2O + 287 ATP + PAS_chr3_1255_subunit → 287 H+ + 287 Phosphate + 6 L-Glutamine + 13 L-Glutamate + 287 ADP + 5 L-Methionine + 11 L-Serine + 11 L-Alanine + 9 L-Aspartate + 21 Glycine + 14 L-Asparagine + 4 L-Arginine + 2 L-Tryptophan + 16 L-Phenylalanine + 18 L-Lysine + 6 L-Tyrosine + 16 L-Threonine + 7 L-Cysteine + 20 L-Leucine + 4 L-Histidine + 13 L-Valine + 10 L-Proline + 16 L-Isoleucine  (cytoplasm)

14158. PAS_chr4_0005_Post_translation_PSTA_sec_RAC_complex
   PAS_chr4_0005_peptide → PAS_chr4_0005_translocate_1  (cytoplasm)

14159. PAS_chr4_0005_Post_translation_PSTA_sec_Ssa1_Ydj1_Snl1_complex
   H2O + ATP + PAS_chr4_0005_translocate_1 → H+ + Phosphate + ADP + PAS_chr4_0005_translocate_2  (cytoplasm)

14160. PAS_chr4_0005_Post_translation_PSTA_sec_SEC61SEC63C_complex
   PAS_chr4_0005_translocate_2 → PAS_chr4_0005_translocate_3  (cytoplasm)

14161. PAS_chr4_0005_ERNG_NG_OSTC_complex ER N-glycosylation (PAS_chr4_0005_ERNG_NG_sec_OSTC_complex)
   2 (Glc)3(GlcNAc)2(Man)9(PP-Dol)1 + PAS_chr4_0005 → 2 Dolichyl phosphate + PAS_chr4_0005_G3M9  (endoplasmic reticulum)

14162. PAS_chr4_0005_ERNG_FLI_NG_Cwh41p_complex ER Glycan trimming I (PAS_chr4_0005_ERNG_FLI_NG_sec_Cwh41p_complex)
   2 H2O + PAS_chr4_0005_G3M9 → 2 D-Glucose + PAS_chr4_0005_G2M9  (endoplasmic reticulum)

14163. PAS_chr4_0005_ERNG_FLII_NG_Rot2p_complex ER Glycan trimming II (PAS_chr4_0005_ERNG_FLII_NG_sec_Rot2p_complex)
   2 H2O + PAS_chr4_0005_G2M9 → 2 D-Glucose + PAS_chr4_0005_G1M9  (endoplasmic reticulum)

14164. PAS_chr4_0005_ERNG_FLIII_NG_Rot2p_complex ER Glycan trimming III (PAS_chr4_0005_ERNG_FLIII_NG_sec_Rot2p_complex)
   2 H2O + PAS_chr4_0005_G1M9 → 2 D-Glucose + PAS_chr4_0005_M9  (endoplasmic reticulum)

14165. PAS_chr4_0005_ERNG_FLIV_NG_Mns1p_complex ER demanosylation I (PAS_chr4_0005_ERNG_FLIV_NG_sec_Mns1p_complex)
   2 H2O + PAS_chr4_0005_M9 → 2 D-Mannose + PAS_chr4_0005_M8  (endoplasmic reticulum)

14166. PAS_chr4_0005_M8_COPII_TransM_ERGL1B_sec_Sec12p_Sar1p_Sec23p_Sec24p_Bet1p_Bos1p_complex Pre budding complex forming for soluble proteins (PAS_chr4_0005_COPII_TransM_ERGL1B_sec_Sec12p_Sar1p_Sec23p_Sec24p_Bet1p_Bos1p_complex)
   H2O + GTP + PAS_chr4_0005_M8 → Phosphate + H+ + GDP + PAS_chr4_0005_M8_COP_coated  (endoplasmic reticulum)

14167. PAS_chr4_0005_M8_COPII_TransM_ERGL1B_sec_Sec12p_Sar1p_Shl23p_Lst1p_Bet1p_Bos1p_complex Pre budding complex forming for soluble proteins (PAS_chr4_0005_COPII_TransM_ERGL1B_sec_Sec12p_Sar1p_Shl23p_Lst1p_Bet1p_Bos1p_complex)
   H2O + GTP + PAS_chr4_0005_M8 → Phosphate + H+ + GDP + PAS_chr4_0005_M8_COP_coated  (endoplasmic reticulum)

14168. PAS chr4 0005 M9 ERAD misfold sec Kar2p complex (PAS_chr4_0005_misfold_ERAD_sec_Kar2p_complex)
   20 ATP + 20 H2O + PAS_chr4_0005_M9 → 20 ADP + 20 Phosphate + 20 H+ + PAS_chr4_0005_M9_misf  (endoplasmic reticulum)

14169. PAS chr4 0005 M9 ERAD2B (PAS_chr4_0005_ERAD2B)
   PAS_chr4_0005_M9_misf → PAS_chr4_0005_M9_misf_G1  (endoplasmic reticulum)

14170. PAS_chr4_0005_M9_ER demanosylation_s_ERAD3A_sec_Mns1p_complex (PAS_chr4_0005_ERAD3A_sec_Mns1p_complex)
   2 H2O + PAS_chr4_0005_M9_misf_G1 → 2 D-Mannose + PAS_chr4_0005_M9_misf_G2  (endoplasmic reticulum)

14171. PAS_chr4_0005_M9_ERNG_FL_NG_Htm1p_Pdi1P complex ER demanosylation (PAS_chr4_0005_ERAD4A_sec_Mnl1p_Pdi1p_complex)
   2 H2O + PAS_chr4_0005_M9_misf_G2 → 2 D-Mannose + PAS_chr4_0005_M9_misf_G3  (endoplasmic reticulum)

14172. PAS chr4 0005 M9 GPImisfoldII (PAS_chr4_0005_ERAD5B)
   PAS_chr4_0005_M9_misf_G3 → PAS_chr4_0005_M9_misf_G4  (endoplasmic reticulum)

14173. PAS_chr4_0005_M9_Survaliancecplx formation of misfoled protein_Yos9p_Hrd3p_Hrd1p_Usa1p_Der1p (PAS_chr4_0005_ERADL_sec_Ubc6p_Ubc7p_Yos9p_Hrd1p_Hrd3p_Der1p_Usa1p_complex)
   PAS_chr4_0005_M9_misf_G4 → PAS_chr4_0005_M9_misf_G5  (endoplasmic reticulum)

14174. PAS chr4 0005 M9 cycle accumulation (PAS_chr4_0005_cycle_accumulation)
   PAS_chr4_0005_M9_misf → PAS_chr4_0005_M9_misf2  (endoplasmic reticulum)

14175. PAS chr4 0005 M9 cycle accumulation sec acc kar2p complex (PAS_chr4_0005_cycle_accumulation_sec_acc_Kar2p_complex)
   200 ATP + 200 H2O + PAS_chr4_0005_M9_misf2 → 200 ADP + 200 Phosphate + 200 H+ + PAS_chr4_0005_M9_misfolding_acc  (endoplasmic reticulum)

14176. PAS_chr4_0008_Post_translation_PSTA_sec_RAC_complex
   PAS_chr4_0008_peptide → PAS_chr4_0008_translocate_1  (cytoplasm)

14177. PAS_chr4_0008_Post_translation_PSTA_sec_Ssa1_Ydj1_Snl1_complex
   H2O + ATP + PAS_chr4_0008_translocate_1 → H+ + Phosphate + ADP + PAS_chr4_0008_translocate_2  (cytoplasm)

14178. PAS_chr4_0008_Post_translation_PSTA_sec_SEC61SEC63C_complex
   PAS_chr4_0008_translocate_2 → PAS_chr4_0008_translocate_3  (cytoplasm)

14179. PAS_chr4_0008_ERNG_NG_OSTC_complex ER N-glycosylation (PAS_chr4_0008_ERNG_NG_sec_OSTC_complex)
   (Glc)3(GlcNAc)2(Man)9(PP-Dol)1 + PAS_chr4_0008 → Dolichyl phosphate + PAS_chr4_0008_G3M9  (endoplasmic reticulum)

14180. PAS_chr4_0008_ERNG_FLI_NG_Cwh41p_complex ER Glycan trimming I (PAS_chr4_0008_ERNG_FLI_NG_sec_Cwh41p_complex)
   H2O + PAS_chr4_0008_G3M9 → D-Glucose + PAS_chr4_0008_G2M9  (endoplasmic reticulum)

14181. PAS_chr4_0008_ERNG_FLII_NG_Rot2p_complex ER Glycan trimming II (PAS_chr4_0008_ERNG_FLII_NG_sec_Rot2p_complex)
   H2O + PAS_chr4_0008_G2M9 → D-Glucose + PAS_chr4_0008_G1M9  (endoplasmic reticulum)

14182. PAS_chr4_0008_ERNG_FLIII_NG_Rot2p_complex ER Glycan trimming III (PAS_chr4_0008_ERNG_FLIII_NG_sec_Rot2p_complex)
   H2O + PAS_chr4_0008_G1M9 → D-Glucose + PAS_chr4_0008_M9  (endoplasmic reticulum)

14183. PAS_chr4_0008_ERNG_FLIV_NG_Mns1p_complex ER demanosylation I (PAS_chr4_0008_ERNG_FLIV_NG_sec_Mns1p_complex)
   H2O + PAS_chr4_0008_M9 → D-Mannose + PAS_chr4_0008_M8  (endoplasmic reticulum)